One subsystem of AGORA2 Escherichia coli KTE115, a genome-scale metabolic model of Escherichia coli KTE115, version 2.01: 13 reactions and 28 genes.

reaction | equation | compartment | EC | gene rule | PMID
Alanine Racemase | L-alanine <-> D-alanine | cytosol | 5.1.1.1 | 1182707.3.1245.peg or 1182707.3.4405.peg | -
D-alanine--D-alanine ligase (EC 6.3.2.4) | 2 D-alanine + ATP -> ADP + D-Alanyl-D-alanine + H+ + phosphate | cytosol | 6.3.2.4 | - | -
D-Amino acid dehydrogenase | D-alanine + FAD + H2O -> FADH2 + Ammonium + Pyruvate | cytosol | 1.4.99.1 | A1Y1_RS17650 or WP_001266908.1 | -
N-Acetyl-L-Aspartate Amidohydrolase | N-acetyl-L-aspartate(2-) + H2O -> Acetate + L-aspartate | cytosol | 3.5.1.15 | A1Y1_RS14475 | -
Argininosuccinate Synthase | L-aspartate + ATP + L-citrulline -> AMP + N(omega)-(L-Arginino)succinate + H+ + Diphosphate | cytosol | 6.3.4.5 | 1182707.3.3476_23.peg | -
Argininosuccinate Lyase | N(omega)-(L-Arginino)succinate <-> L-arginine + Fumarate | cytosol | 4.3.2.1 | 1182707.3.1203_25.peg or 1182707.3.2166_26.peg or 1182707.3.4303_26.peg | -
Asparagine Synthase (Glutamine-Hydrolysing) | L-aspartate + ATP + L-glutamine + H2O -> AMP + L-asparagine + L-glutamate + H+ + Diphosphate | cytosol | 6.3.5.4 | 1182707.3.625_11.peg | -
L Aspartate ammonia ligase ADP forming | L-aspartate + ATP + Ammonium <-> ADP + L-asparagine + H+ + phosphate | cytosol | - | A1Y1_RS08100 | -
L-Asparagine Amidohydrolase / Cyanoamino Acid Metabolism / Nitrogen Metabolism Ec:3.5.1.1 Ec:3.5.1.38 | L-asparagine + H2O -> L-aspartate + Ammonium | cytosol | 3.5.1.38 | 1182707.3.1915_16.peg or 1182707.3.2172_15.peg or 1182707.3.3159_15.peg | -
asparagine synthetase | L-aspartate + ATP + Ammonium -> AMP + L-asparagine + H+ + Diphosphate | cytosol | 6.3.1.1 | 1182707.3.4076.peg | -
L-aspartase | L-aspartate -> Fumarate + Ammonium | cytosol | 4.3.1.1 | WP_000069437.1 or WP_001595921.1 or A1Y1_RS13150 or WP_001595905.1 or A1Y1_RS02235 or A1Y1_RS13255 | -
Aspartate Transaminase | 2-Oxoglutarate + L-aspartate <-> L-glutamate + Oxaloacetate | cytosol | 2.6.1.1 | 1182707.3.1536.peg or 1182707.3.2863.peg or 1182707.3.3183.peg or 1182707.3.4688.peg or 1182707.3.997.peg | -
threo-3-hydroxy-L-aspartate ammonia-lyase | threo-3-Hydroxy-L-aspartate <-> Ammonium + Oxaloacetate | cytosol | - | A1Y1_RS20330 or WP_000695027.1 | -

Genes: 1182707.3.1245.peg, 1182707.3.4405.peg, 1182707.3.1203_25.peg, 1182707.3.2166_26.peg, 1182707.3.4303_26.peg, 1182707.3.3476_23.peg, 1182707.3.625_11.peg, 1182707.3.4076.peg, A1Y1_RS08100, WP_000069437.1, WP_001595921.1, A1Y1_RS13150, WP_001595905.1, A1Y1_RS02235, A1Y1_RS13255, 1182707.3.1536.peg, 1182707.3.2863.peg, 1182707.3.3183.peg, 1182707.3.4688.peg, 1182707.3.997.peg, A1Y1_RS17650, WP_001266908.1, A1Y1_RS14475, A1Y1_RS20330, WP_000695027.1, 1182707.3.1915_16.peg, 1182707.3.2172_15.peg, 1182707.3.3159_15.peg

Subsystem: Alanine and aspartate metabolism